AGORA 1.03 Lactobacillus rhamnosus LMS2-1: Alanine and aspartate metabolism
Organism: Lactobacillus rhamnosus LMS2-1
8 reactions and 13 genes.

1. Alanine Racemase (ALAR), EC 5.1.1.1
   L-alanine ⇌ D-alanine  (cytosol)
   Genes: 525361.3.peg.1402

2. D-alanine--D-alanine ligase (EC 6.3.2.4) (ALAALA)
   2 D-alanine + ATP → ADP + D-Alanyl-D-alanine + H+ + phosphate  (cytosol)
   Genes: 525361.3.peg.1497

3. Argininosuccinate Lyase (ARGSL), EC 4.3.2.1
   N(omega)-(L-Arginino)succinate ⇌ L-argininium(1+) + Fumarate  (cytosol)
   Genes: 525361.3.peg.1042

4. argininosuccinate synthase, reversible (ARGSSr)
   L-aspartate(1-) + ATP + L-citrulline ⇌ AMP + N(omega)-(L-Arginino)succinate + H+ + Diphosphate  (cytosol)
   Genes: 525361.3.peg.1043

5. Asparagine Synthase (Glutamine-Hydrolysing) (ASNS1), EC 6.3.5.4
   L-aspartate(1-) + ATP + L-glutamine + H2O → AMP + L-asparagine + L-glutamate(1-) + H+ + Diphosphate  (cytosol)
   Genes: 525361.3.peg.1341 or 525361.3.peg.2820

6. L-Asparagine Amidohydrolase / Cyanoamino Acid Metabolism / Nitrogen Metabolism Ec:3.5.1.1 Ec:3.5.1.38 (r0127)
   L-asparagine + H2O → L-aspartate(1-) + Ammonium  (cytosol)
   Genes: 525361.3.peg.2754

7. L-aspartase (ASPT), EC 4.3.1.1
   L-aspartate(1-) → Fumarate + Ammonium  (cytosol)
   Genes: 525361.3.peg.1559 or 525361.3.peg.1737 or 525361.3.peg.2288

8. Aspartate Transaminase (ASPTA), EC 2.6.1.1
   2-Oxoglutarate + L-aspartate(1-) ⇌ L-glutamate(1-) + Oxaloacetate  (cytosol)
   Genes: 525361.3.peg.1208 or 525361.3.peg.1795 or 525361.3.peg.440

Genes: 525361.3.peg.1497, 525361.3.peg.1402, 525361.3.peg.1042, 525361.3.peg.1043, 525361.3.peg.1341, 525361.3.peg.2820, 525361.3.peg.1559, 525361.3.peg.1737, 525361.3.peg.2288, 525361.3.peg.1208, 525361.3.peg.1795, 525361.3.peg.440, 525361.3.peg.2754